One subsystem of SRR9206317.asm1 (Gibbons-Lab/2021_microbiome_course_data), a genome-scale metabolic model of an organism or community that the file does not name: 8 reactions and 1 gene.
The model file names no subsystems; reactions are grouped by the subsystem or pathway that their identifiers have in BiGG, VMH, KEGG or MetaCyc, so a group may be only a fragment of its pathway.

reaction | equation | compartment | EC | gene rule | PMID
NADH hydratase | H2O + Nicotinamide adenine dinucleotide - reduced → (R)-NADHX | cytosol | - | k141_33_68 (can also be spontaneous) | -
NADHX epimerase | Adenosine 5'-(3-{5-[(2S)-5-carbamoyl-2-hydroxy-3,4-dihydropyridin-1-yl]-5-deoxy-?-D-ribofuranosyl} dihydrogen diphosphate) ⇌ (R)-NADHX | cytosol | - | - | -
NADH hydratase | H2O + Nicotinamide adenine dinucleotide - reduced → Adenosine 5'-(3-{5-[(2S)-5-carbamoyl-2-hydroxy-3,4-dihydropyridin-1-yl]-5-deoxy-?-D-ribofuranosyl} dihydrogen diphosphate) | cytosol | - | k141_33_68 (can also be spontaneous) | -
NADHX dehydratase | ADP + Adenosine 5'-(3-{5-[(2S)-5-carbamoyl-2-hydroxy-3,4-dihydropyridin-1-yl]-5-deoxy-?-D-ribofuranosyl} dihydrogen diphosphate) → AMP + H+ + Nicotinamide adenine dinucleotide - reduced + Phosphate | cytosol | - | - | -
NADPH hydratase | H2O + Nicotinamide adenine dinucleotide phosphate - reduced → (R)-NADPHX | cytosol | - | k141_33_68 (can also be spontaneous) | -
NADPHX epimerase | (R)-NADPHX ⇌ (S)-NADPHX | cytosol | - | - | -
NADPHX dehydratase | ADP + (S)-NADPHX → AMP + H+ + Nicotinamide adenine dinucleotide phosphate - reduced + Phosphate | cytosol | - | - | -
NADPH hydratase | H2O + Nicotinamide adenine dinucleotide phosphate - reduced → (S)-NADPHX | cytosol | - | k141_33_68 (can also be spontaneous) | -

Subsystem: Metabolite Repair